One subsystem of Generated by homology with MetaCyc database (JunGeng/Microbiota-D3), a genome-scale metabolic model of Bacteroides fragilis YCH46: 3 reactions and 4 genes.

- ATP + UMP → ADP + UDP in the system. UMP kinase (EC 2.7.4.22, 2.7.4.14), encoded by YP_097978.1. Rhea 24401; KEGG R00158.
- ATP + UDP → ADP + UTP in the system. UDP kinase (EC 2.7.4.6), encoded by YP_098404.1 or YP_101236.1. Rhea 25099; KEGG R00156.
- ATP + L-glutamine + UTP + H2O → ADP + CTP + L-glutamate + 2 H+ + phosphate in the system. CTP synthetase;CTP synthase (EC 6.3.4.2), encoded by YP_099886.1. Rhea 26427; KEGG R00573.

Genes: YP_099886.1, YP_097978.1, YP_098404.1, YP_101236.1

Subsystem: UTP and CTP de novo biosynthesis